L-lactaldehyde degradation (anaerobic) in an organism or community that the file does not name
Subsystem of MGYG000316425.gff (ParkinsonLab/ChickenGIT_modeling), a genome-scale metabolic model of an organism or community that the file does not name. It holds 4 reactions.
The model file names no subsystems; reactions are grouped by the subsystem or pathway that their identifiers have in BiGG, VMH, KEGG or MetaCyc, so a group may be only a fragment of its pathway.

- NAD + 1,2-Ethanediol <=> H+ + NADH + Glycolaldehyde in the cytosol. 1,2-Ethanediol:NAD+ oxidoreductase (EC 1.1.1.77), no gene assigned. KEGG R01781; MetaNetX MNXR107167.
- NAD + 1,2-Propanediol <=> H+ + NADH + L-Lactaldehyde in the cytosol. Propane-1,2-diol:NAD+ oxidoreductase (EC 1.1.1.77), no gene assigned. KEGG R02257; MetaNetX MNXR107413.
- NAD + (2S)-propane-1,2-diol <=> H+ + NADH + L-Lactaldehyde in the cytosol. (S)-Propane-1,2-diol:NAD+ oxidoreductase (EC 1.1.1.77), no gene assigned.
- NAD + (R)-1,2-Propanediol <=> H+ + NADH + D-Lactaldehyde in the cytosol. (R)-Propane-1,2-diol:NAD+ oxidoreductase (EC 1.1.1.77), no gene assigned. KEGG R03080; MetaNetX MNXR95713.